One subsystem of blankName (saracardoso/Metabolic_Models), a genome-scale metabolic model of Homo sapiens: 63 reactions and 99 genes.

- NADP+ + retinol -> H+ + NADPH + retinal in the endoplasmic reticulum. MAR06632 (EC 1.1.1.300), encoded by RDH11 or DHRS9 or RDH8 or RDH10 or RDH12 or DHRS3. KEGG R08379; MetaNetX MNXR103440.
- H2O + NAD+ + retinal -> 2 H+ + NADH + retinoate in the endoplasmic reticulum. MAR06647 (EC 1.2.1.36), encoded by ALDH1A2 or ALDH1A1. Rhea 16178, 16177; KEGG R02123; MetaNetX MNXR103412. Closed in the default model.
- H+ + NADPH + O2 + retinoate -> 18-hydroxy-all-trans-retinoate + H2O + NADP+ in the endoplasmic reticulum. MAR06658 (EC 1.14.14.1), encoded by CYP3A43 or CYP2D6 or CYP3A5 or CYP2C18 or CYP2E1 or CYP2J2 or CYP19A1 or CYP1B1 or CYP2C9 or CYP2C8 or CYP1A1 or CYP1A2 or CYP4B1 or CYP2U1 or CYP3A4 or CYP3A7 or CYP2C19 or CYP2S1 or CYP4F11 or CYP4Z1 or CYP4F12 or CYP4X1 or CYP4F8 or CYP2B6 or CYP2F1 or CYP2A13 or CYP2A7 or CYP2A6. PMID 12091498, 10823918. KEGG R08390; MetaNetX MNXR103585.
- 9-cis-retinoate <-> retinoate in the endoplasmic reticulum. MAR06660, no gene assigned. PMID 9647871. MetaNetX MNXR103714.
- 13-cis-retinal + H2O + NAD+ <-> 2 H+ + NADH + retinoate in the endoplasmic reticulum. MAR06674 (EC 1.2.1.36), encoded by ALDH1A2 or ALDH1A1. PMID 10559215. MetaNetX MNXR103783.
- H+ + NADPH + O2 + retinoate -> 4-hydroxy-all-trans-retinoate + H2O + NADP+ in the endoplasmic reticulum. MAR06701 (EC 1.14.-.-), encoded by CYP26A1. KEGG R08392.
- 4-hydroxy-all-trans-retinoate + H+ + NADPH + O2 -> 4-oxo-all-trans-retinoate + 2 H2O + NADP+ in the endoplasmic reticulum. MAR06703 (EC 1.14.-.-), encoded by CYP26B1.
- retinoate + UDP-glucuronate -> retinoyl-glucuronide + UDP in the endoplasmic reticulum. MAR08713 (EC 2.4.1.17), encoded by UGT1A1 or UGT1A8 or UGT1A10. KEGG R02902; MetaNetX MNXR105100.
- H+ + NADPH + O2 + retinal -> 4-OH-retinal + H2O + NADP+ in the endoplasmic reticulum. MAR06649 (EC 1.14.14.1), encoded by CYP1A2. PMID 9647871. MetaNetX MNXR103570.
- retinal -> 9-cis-retinal in the endoplasmic reticulum. MAR06650, encoded by RBP2 or RBP1. PMID 9647871. MetaNetX MNXR103423.
- 9-cis-retinal + H2O + NAD+ -> 9-cis-retinoate + 2 H+ + NADH in the endoplasmic reticulum. MAR06652 (EC 1.2.1.36), encoded by ALDH1A2 or ALDH1A1. PMID 11007799, 11279029, 10559215. Rhea 42087, 42084; MetaNetX MNXR103565. Closed in the default model.
- 9-cis-retinoate + NADPH + O2 -> 4-oxo-9-cis-retinoate + H+ + H2O + NADP+ in the endoplasmic reticulum. MAR06665 (EC 1.14.-.-), encoded by CYP26B1. PMID 12091498, 10823918. MetaNetX MNXR103583.
- 4-oxo-9-cis-retinoate + UDP-glucuronate -> 4-oxo-9-cis-retinoyl-beta-glucuronide + UDP in the endoplasmic reticulum. MAR06669 (EC 2.4.1.17), encoded by UGT2B10 or UGT2A3 or UGT2B28 or UGT3A1 or UGT2B4 or UGT1A6 or UGT3A2 or UGT2B7 or UGT2A1 or UGT2B15 or UGT2B17 or UGT2B11 or UGT1A5 or UGT1A9 or UGT1A1 or UGT1A8 or UGT1A10 or UGT1A3 or UGT1A7 or UGT1A4. PMID 8295481. MetaNetX MNXR103628.
- 9-cis-retinal + H+ + NADPH + O2 -> 4-OH-9-cis-retinal + H2O + NADP+ in the endoplasmic reticulum. MAR06654 (EC 1.14.14.1), encoded by CYP1A2. PMID 9647871. MetaNetX MNXR103568.
- 4-OH-9-cis-retinal + H+ + NADPH + O2 -> 4-oxo-9-cis-retinal + 2 H2O + NADP+ in the endoplasmic reticulum. MAR06656 (EC 1.14.14.1), encoded by CYP1A2.
- NAD+ + retinol -> H+ + NADH + retinal in the endoplasmic reticulum. MAR06633 (EC 1.1.1.1, 1.1.1.105), encoded by HSD17B6 or RDH5 or ADHFE1 or SDR16C5 or ADH6 or ADH1A or ADH7 or ADH1B or ADH5 or ADH4 or ADH1C. KEGG R02124; MetaNetX MNXR103439. Closed in the default model.
- H2O + retinyl-ester -> H+ + retinol + fatty acid pool in the cytosol. MAR06636 (EC 3.1.1.1, 3.1.1.3), encoded by PNPLA4 or LIPE or PNPLA3 or LIPG or AADAC or DAGLA or RBP4 or CES5A or DAGLB or LIPC or CEL or CES3 or CES2 or PNLIP or PNPLA2 or LIPF or PNLIPRP1 or CES1 or PNLIPRP3 or PNLIPRP2. Closed in the default model.
- NADP+ + retinol -> H+ + NADPH + retinal in the cytosol. MAR06630 (EC 1.1.1.300), encoded by RDH11 or DHRS9 or RDH8 or RDH10 or RDH12 or DHRS3. KEGG R08379; MetaNetX MNXR103440. Closed in the default model.
- H2O + NAD+ + retinal -> 2 H+ + NADH + retinoate in the cytosol. MAR06646 (EC 1.2.1.36), encoded by ALDH1A2 or ALDH1A1. Rhea 16178, 16177; KEGG R02123; MetaNetX MNXR103412. Closed in the default model.
- H+ + NADPH + O2 + retinoate -> 18-hydroxy-all-trans-retinoate + H2O + NADP+ in the cytosol. MAR06657 (EC 1.14.14.1), encoded by CYP3A43 or CYP2D6 or CYP3A5 or CYP2C18 or CYP2E1 or CYP2J2 or CYP19A1 or CYP1B1 or CYP2C9 or CYP2C8 or CYP1A1 or CYP1A2 or CYP4B1 or CYP2U1 or CYP3A4 or CYP3A7 or CYP2C19 or CYP2S1 or CYP4F11 or CYP4Z1 or CYP4F12 or CYP4X1 or CYP4F8 or CYP2B6 or CYP2F1 or CYP2A13 or CYP2A7 or CYP2A6. PMID 12091498, 10823918. KEGG R08390; MetaNetX MNXR103585.
- H+ + NADPH + O2 + retinoate -> 4-hydroxy-all-trans-retinoate + H2O + NADP+ in the cytosol. MAR06700 (EC 1.14.-.-), encoded by CYP26A1. KEGG R08392.
- 4-hydroxy-all-trans-retinoate + H+ + NADPH + O2 -> 4-oxo-all-trans-retinoate + 2 H2O + NADP+ in the cytosol. MAR06702 (EC 1.14.-.-), encoded by CYP26B1.
- 2 H+ + NADPH + retinoate <-> H2O + NADP+ + retinal in the cytosol. MAR08698, no gene assigned. MetaNetX MNXR103413.
- H+ + NADPH + O2 + retinal -> 4-OH-retinal + H2O + NADP+ in the cytosol. MAR06648 (EC 1.14.14.1), encoded by CYP1A2. PMID 9647871. MetaNetX MNXR103569.
- retinal -> 11-cis-retinal in the cytosol. MAR06651, encoded by RBP2 or RBP1. KEGG R02126; MetaNetX MNXR103422.
- 11-cis-retinal + H+ + NADH -> 11-cis-retinol + NAD+ in the cytosol. MAR06638 (EC 1.1.1.105), encoded by HSD17B6 or RDH5 or RDH16 or RLBP1 or DHRS4 or SDR16C5 or DHRS4L2 or RBP3. Rhea 42063, 42060; KEGG R03048; MetaNetX MNXR107910. Closed in the default model.
- 11-cis-retinol <-> retinol in the cytosol. MAR08711, no gene assigned. KEGG R02369; MetaNetX MNXR104002.
- NAD+ + retinol -> H+ + NADH + retinal in the cytosol. MAR06631 (EC 1.1.1.1, 1.1.1.105), encoded by HSD17B6 or RDH5 or ADHFE1 or SDR16C5 or ADH6 or ADH1A or ADH7 or ADH1B or ADH5 or ADH4 or ADH1C. KEGG R02124; MetaNetX MNXR103439. Closed in the default model.
- APE + H+ + H2O <-> PE-LD pool + retinal in the cytosol. MAR06690, no gene assigned.
- A2PE-H2 + H2O <-> APE + H+ + retinal in the cytosol. MAR06691, no gene assigned.
- NADPH + O2 + retinol -> 4-oxoretinol + H+ + H2O + NADP+ in the cytosol. MAR06634 (EC 1.14.-.-), encoded by CYP26A1.
- H+ + NADPH + O2 + retinol -> 4-hydroxyvitamin A1 + H2O + NADP+ in the cytosol. MAR06641 (EC 1.14.-.-), encoded by CYP26B1. PMID 9581846. MetaNetX MNXR103582.
- retinol -> 9-cis-retinol in the cytosol. MAR06643, encoded by RBP2 or RBP1.
- retinol -> 13-cis-retinol in the cytosol. MAR06645, encoded by RBP2 or RBP1.
- 13-cis-retinal + H+ + NADH <-> 13-cis-retinol + NAD+ in the cytosol. MAR08710 (EC 1.1.1.315), encoded by RDH5. Rhea 42059, 42056; MetaNetX MNXR103443.
- 11-cis-retinal + H+ + NADPH -> 11-cis-retinol + NADP+ in the cytosol. MAR08709 (EC 1.1.1.105), encoded by HSD17B6 or RDH5 or RDH16 or RLBP1 or DHRS4 or SDR16C5 or DHRS4L2 or RBP3. Rhea 54915, 54912; KEGG R08380; MetaNetX MNXR96890. Closed in the default model.
- H+ + NADPH + O2 + retinoate -> 4-hydroxyretinoic acid + H2O + NADP+ in the cytosol. MAR08700, encoded by CYP2J2 or CYP2C9 or CYP2C8. KEGG R08392; MetaNetX MNXR103421. Closed in the default model.
- H2O + retinyl-ester -> 11-cis-retinol + H+ + fatty acid pool in the cytosol. MAR06637 (EC 3.1.1.64), encoded by RPE65. KEGG R08388; MetaNetX MNXR111933. Closed in the default model.
- H+ + NADPH + O2 + retinol -> 4-hydroxyvitamin A1 + H2O + NADP+ in the endoplasmic reticulum. MAR06642 (EC 1.14.-.-), encoded by CYP26B1. PMID 9581846. MetaNetX MNXR103582.
- 9-cis-retinal + H+ + NADH -> 9-cis-retinol + NAD+ in the cytosol. MAR06644 (EC 1.1.1.105), encoded by HSD17B6 or RDH5 or RDH16 or RLBP1 or DHRS4 or SDR16C5 or DHRS4L2 or RBP3. Rhea 42055, 42052; KEGG R08382. Closed in the default model.
- 9-cis-retinal + H+ + NADPH + O2 -> 4-OH-9-cis-retinal + H2O + NADP+ in the cytosol. MAR06653 (EC 1.14.14.1), encoded by CYP1A2. PMID 9647871. MetaNetX MNXR103567. Closed in the default model.
- 4-OH-9-cis-retinal + H+ + NADPH + O2 -> 4-oxo-9-cis-retinal + 2 H2O + NADP+ in the cytosol. MAR06655 (EC 1.14.14.1), encoded by CYP1A2.
- 9-cis-retinoate -> retinoate in the cytosol. MAR06659, no gene assigned. PMID 9647871. MetaNetX MNXR103714. Closed in the default model.
- 9-cis-retinoate + NADPH + O2 -> 4-oxo-9-cis-retinoate + H+ + H2O + NADP+ in the cytosol. MAR06664 (EC 1.14.-.-), encoded by CYP26B1. PMID 12091498, 10823918. MetaNetX MNXR103583.
- 4-oxo-9-cis-retinoate + UDP-glucuronate <-> 4-oxo-9-cis-retinoyl-beta-glucuronide + UDP in the cytosol. MAR06668 (EC 2.4.1.17), encoded by UGT2B10 or UGT2A3 or UGT2B28 or UGT3A1 or UGT2B4 or UGT1A6 or UGT3A2 or UGT2B7 or UGT2A1 or UGT2B15 or UGT2B17 or UGT2B11 or UGT1A5 or UGT1A9 or UGT1A1 or UGT1A8 or UGT1A10 or UGT1A3 or UGT1A7 or UGT1A4. PMID 8295481.
- 13-cis-retinal -> retinal in the cytosol. MAR06672, no gene assigned. PMID 9647871. MetaNetX MNXR103713. Closed in the default model.
- 13-cis-retinal -> retinal in the endoplasmic reticulum. MAR06673, no gene assigned. PMID 9647871. MetaNetX MNXR103713. Closed in the default model.
- 13-cis-retinal + H2O + NAD+ -> 13-cis-retinoate + 2 H+ + NADH in the cytosol. MAR06675 (EC 1.2.1.36), encoded by ALDH1A2 or ALDH1A1. PMID 10559215, 11007799. MetaNetX MNXR103414. Closed in the default model.
- 13-cis-retinoate -> retinoate in the cytosol. MAR06661, encoded by GSTM1. PMID 9647871. Closed in the default model.
- 13-cis-retinoate + UDP-glucuronate -> 13-cis-retinoyl-glucuronide + UDP in the cytosol. MAR06679 (EC 2.4.1.17), encoded by UGT2B10 or UGT2A3 or UGT2B28 or UGT3A1 or UGT2B4 or UGT1A6 or UGT3A2 or UGT2B7 or UGT2A1 or UGT2B15 or UGT2B17 or UGT2B11 or UGT1A5 or UGT1A9 or UGT1A1 or UGT1A8 or UGT1A10 or UGT1A3 or UGT1A7 or UGT1A4. PMID 10702251.
- 13-cis-retinoate + H+ + NADPH + O2 -> 5,8-epoxy-13-cis-retinoate + H2O + NADP+ in the cytosol. MAR06687 (EC 1.14.-.-), encoded by CYP26B1. PMID 11221542. MetaNetX MNXR103639.
- 13-cis-retinal + H2O + NADP+ <-> 13-cis-retinoate + 2 H+ + NADPH in the cytosol. MAR08699, no gene assigned. MetaNetX MNXR103415.
- 13-cis-retinal + H2O + NAD+ -> 13-cis-retinoate + 2 H+ + NADH in the endoplasmic reticulum. MAR06676 (EC 1.2.1.36), encoded by ALDH1A2 or ALDH1A1. PMID 10559215, 11007799. MetaNetX MNXR103414. Closed in the default model.
- 13-cis-retinoate -> retinoate in the endoplasmic reticulum. MAR06662, no gene assigned. PMID 9647871. MetaNetX MNXR103424. Closed in the default model.
- 13-cis-retinoate + UDP-glucuronate -> 13-cis-retinoyl-beta-D-glucuronide + UDP in the endoplasmic reticulum. MAR06680 (EC 2.4.1.17), encoded by UGT2B10 or UGT2A3 or UGT2B28 or UGT3A1 or UGT2B4 or UGT1A6 or UGT3A2 or UGT2B7 or UGT2A1 or UGT2B15 or UGT2B17 or UGT2B11 or UGT1A5 or UGT1A9 or UGT1A1 or UGT1A8 or UGT1A10 or UGT1A3 or UGT1A7 or UGT1A4. PMID 10702251.
- 13-cis-retinoate + H+ + NADPH + O2 -> 4-oxo-13-cis-retinoate + H2O + NADP+ in the endoplasmic reticulum. MAR06682 (EC 1.14.-.-), encoded by CYP26B1. PMID 12091498, 10823918. MetaNetX MNXR103584.
- 13-cis-retinoate + UDP-glucuronate -> 13-cis-retinoyl-glucuronide + UDP in the endoplasmic reticulum. MAR08717 (EC 2.4.1.17), encoded by UGT1A1 or UGT1A8 or UGT1A10. MetaNetX MNXR105101. Closed in the default model.
- 13-cis-retinal + H+ + NADPH + O2 -> 4-OH-13-cis-retinal + H2O + NADP+ in the cytosol. MAR06677 (EC 1.14.-.-), encoded by CYP26A1. PMID 9647871. MetaNetX MNXR103566.
- 13-cis-retinal + H+ + NADPH + O2 -> 4-OH-13-cis-retinal + H2O + NADP+ in the endoplasmic reticulum. MAR06678 (EC 1.14.-.-), encoded by CYP26A1. PMID 9647871. MetaNetX MNXR103566.
- A2PE-H2 + FAD <-> A2PE + FADH2 in the cytosol. MAR06692, no gene assigned.
- A2PE + H2O <-> H+ + N-retinylidene-N-retinylethanolamine + phosphatidate-LD-PE pool in the cytosol. MAR06693, no gene assigned.
- beta-carotene + O2 -> 2 retinal in the cytosol. MAR08697 (EC 3.1.6.14), encoded by BCO1. KEGG R00032; MetaNetX MNXR96222.
- 9-cis-retinal -> retinal in the cytosol. MAR08702, no gene assigned. MetaNetX MNXR103423. Closed in the default model.

Genes: RDH11, DHRS9, RDH8, RDH10, RDH12, DHRS3, HSD17B6, RDH5, ADHFE1, SDR16C5, ADH6, ADH1A, ADH7, ADH1B, ADH5, ADH4, ADH1C, CYP26A1, PNPLA4, LIPE, PNPLA3, LIPG, AADAC, DAGLA, RBP4, CES5A, DAGLB, LIPC, CEL, CES3, CES2, PNLIP, PNPLA2, LIPF, PNLIPRP1, CES1, PNLIPRP3, PNLIPRP2, RPE65, RDH16, RLBP1, DHRS4, DHRS4L2, RBP3, CYP26B1, RBP2, RBP1, ALDH1A2, ALDH1A1, CYP1A2, CYP3A43, CYP2D6, CYP3A5, CYP2C18, CYP2E1, CYP2J2, CYP19A1, CYP1B1, CYP2C9, CYP2C8, CYP1A1, CYP4B1, CYP2U1, CYP3A4, CYP3A7, CYP2C19, CYP2S1, CYP4F11, CYP4Z1, CYP4F12, CYP4X1, CYP4F8, CYP2B6, CYP2F1, CYP2A13, CYP2A7, CYP2A6, GSTM1, UGT2B10, UGT2A3, UGT2B28, UGT3A1, UGT2B4, UGT1A6, UGT3A2, UGT2B7, UGT2A1, UGT2B15, UGT2B17, UGT2B11, UGT1A5, UGT1A9, UGT1A1, UGT1A8, UGT1A10, UGT1A3, UGT1A7, UGT1A4, BCO1

Subsystem: Retinol metabolism